SRR9222136.asm1 (Gibbons-Lab/2021_microbiome_course_data): Amino acid metabolism: Valine, Leucine and Isoleucine biosynthesis
Organism: an organism or community that the file does not name
3 reactions and 3 genes.
The model file names no subsystems; reactions are grouped by the subsystem or pathway that their identifiers have in BiGG, VMH, KEGG or MetaCyc, so a group may be only a fragment of its pathway.

reaction | equation | compartment | EC | gene rule | PMID
Acetolactate synthase (step 2) | 2-(alpha-Hydroxyethyl)thiamine diphosphate + Pyruvate -> (S)-2-Acetolactate + Thiamine diphosphate | cytosol | - | k141_60_84 or k141_70_4 | -
Ketol-acid reductoisomerase | (S)-2-Aceto-2-hydroxybutanoate -> (R)-3-Hydroxy-3-methyl-2-oxopentanoate | cytosol | - | k141_60_81 | -
Ketol-acid reductoisomerase, (R)-2,3-Dihydroxy-3-methylpentanoate forming | (R)-3-Hydroxy-3-methyl-2-oxopentanoate + H+ + NADPH -> (R)-2,3-Dihydroxy-3-methylpentanoate + NADP+ | cytosol | - | k141_60_81 | -